S36_minglc_871_04-11-2021 (andreas-wagner-uzh/community-assembly-2022): Pentose and glucuronate interconversions
Organism: an organism or community that the file does not name
4 reactions.
The model file names no subsystems; reactions are grouped by the subsystem or pathway that their identifiers have in BiGG, VMH, KEGG or MetaCyc, so a group may be only a fragment of its pathway.

1. Xylitol:NADP+ oxidoreductase
   NADP + Xylitol <-> NADPH + H+ + xyl-D  (cytosol)

2. L-Gulonate:NADP+ 6-oxidoreductase
   NADP + Gulonate <-> NADPH + H+ + glcur  (cytosol)

3. L-Gulonate:NAD+ 3-oxidoreductase
   NAD + Gulonate <-> NADH + H+ + 3dhguln  (cytosol)

4. D-Xylonate hydro-lyase
   D-Xylonate <-> H2O + 2-Dehydro-3-deoxy-L-pentonate  (cytosol)